Pyruvate metabolism in Escherichia coli DEC2A
Subsystem of AGORA2 Escherichia coli DEC2A, a genome-scale metabolic model of Escherichia coli DEC2A, version 2.01. It holds 34 reactions and 76 genes.

- H2O + S-(2-Hydroxyacyl)glutathione ⇌ 2-Hydroxy carboxylate + Reduced glutathione in the cytosol. S-(2-Hydroxyacyl)glutathione hydrolase, encoded by WP_000286507.1.
- Reduced glutathione + methylglyoxal → (R)-S-lactoylglutathionate(1-) in the cytosol. Lactoylglutathione Lyase (EC 4.4.1.5), encoded by WP_001237796.1 or BD68_RS13425. Rhea 19072; KEGG R02530; MetaNetX MNXR100355.
- H2O + (R)-S-lactoylglutathionate(1-) → Reduced glutathione + H+ + D-lactate in the cytosol. Hydroxyacylglutathione Hydrolase (EC 3.1.2.6), encoded by (BD68_RS20310 or WP_001052743.1) or WP_000286507.1. Rhea 25248; KEGG R01736; MetaNetX MNXR100353.
- 2 Ferricytochrome c + D-lactate → 2 Ferrocytochrome C + 2 H+ + Pyruvate in the cytosol. D-Lactate dehydrogenase irreversible (EC 1.1.2.4, 1.1.2.5), encoded by BD68_RS10805 or BD68_RS14555 or WP_000097384.1. MetaNetX MNXR68632.
- 2-Oxobutanoate + H+ + Pyruvate → (S)-2-Aceto-2-hydroxybutanoate + CO2 in the cytosol. 2-aceto-2-hydroxybutanoate synthase (EC 2.2.1.6), encoded by WP_000168501.1 or WP_000751610.1. MetaNetX MNXR76182.
- D-lactate + NAD+ ⇌ H+ + NADH + Pyruvate in the cytosol. D-Lactate Dehydrogenase (EC 1.1.1.28), encoded by (BD68_RS10805 or BD68_RS14555 or WP_000097384.1) or (WP_000097384.1 or BD68_RS10805 or BD68_RS14555). Rhea 16372; KEGG R00704; MetaNetX MNXR101037.
- CoA + Pyruvate → Acetyl-CoA + Formate in the cytosol. pyruvate formate lyase (EC 2.3.1.54), encoded by (BD68_RS17375 or BD68_RS16815 or BD68_RS01885 or BD68_RS06090) or (BD68_RS01880 or BD68_RS16820 or BD68_RS17370). MetaNetX MNXR4175.
- Acetaldehyde + CoA + NAD+ ⇌ Acetyl-CoA + H+ + NADH in the cytosol. acetaldehyde dehydrogenase (acetylating) (EC 1.2.1.10), encoded by BD68_RS09370 or BD68_RS15080. MetaNetX MNXR353.
- Acetyl-CoA + Carboxybiotin-carboxyl-carrier protein → Holocarboxylase (biotin covalent bound to Lys residue of apoC) + Malonyl-CoA in the cytosol. Acetyl-CoA:carbon-dioxide ligase (ADP-forming) (EC 6.4.1.2), encoded by BD68_RS20455 and BD68_RS09945. MetaNetX MNXR48676.
- Acetyl-CoA + CO2 + Reduced ferredoxin ⇌ CoA + Oxidized ferredoxin + H+ + Pyruvate in the cytosol. Pyruvate-flavodoxin oxidoreductase (EC 1.2.7.-) (EC 1.2.7.1), encoded by BD68_RS14565. MetaNetX MNXR84837.
- H2O + Pyruvate + Ubiquinone-8 → Acetate + CO2 + Ubiquinol-8 in the cytosol. pyruvate oxidase (EC 1.2.2.2), encoded by BD68_RS16945. MetaNetX MNXR55841.
- Acetate + ATP ⇌ Acetyl phosphate + ADP in the cytosol. acetate kinase (EC 2.7.2.1), encoded by (WP_000095707.1 or BD68_RS06085 or BD68_RS10045) or (BD68_RS06085 or WP_001339980.1). MetaNetX MNXR390.
- Acetyl phosphate + H2O → Acetate + H+ + phosphate in the cytosol. acylphosphatase (2) (EC 3.6.1.7), encoded by BD68_RS16525. MetaNetX MNXR461.
- Acetate + Diphosphate → Acetyl phosphate + phosphate in the cytosol. Pyrophosphate:acetate phosphotransferase, encoded by WP_000038009.1 or WP_000240546.1 or BD68_RS02540 or BD68_RS19585 or WP_000855373.1 or WP_000661657.1 or BD68_RS18710. MetaNetX MNXR8294.
- Acetyl-CoA + phosphate ⇌ Acetyl phosphate + CoA in the cytosol. phosphotransacetylase (EC 2.3.1.8), encoded by BD68_RS10040 or WP_000086706.1 or WP_000582973.1. MetaNetX MNXR4502.
- H+ + O2 + phosphate + Pyruvate → Acetyl phosphate + CO2 + Hydrogen peroxide in the cytosol. pyruvate oxidase (EC 1.2.3.3), encoded by WP_000815375.1. MetaNetX MNXR4372.
- Formate + H+ → CO2 + Hydrogen in the cytosol. Formate-hydrogen lyase (EC 1.2.1.2, 1.12.1.2), no gene assigned. MetaNetX MNXR68996.
- D-lactate + Ubiquinone-8 → Pyruvate + Ubiquinol-8 in the cytosol. D-lactate dehydrogenase (EC 1.1.2.4), encoded by BD68_RS10805 or BD68_RS14555 or WP_000097384.1. MetaNetX MNXR69308.
- (3S)-citramalyl-CoA(5-) ⇌ H2O + itaconyl-CoA(5-) in the cytosol. L-Citramalyl-CoA hydro-lyase, encoded by BD68_RS03215 or WP_000705014.1.
- Aminoacetaldehyde + H2O + NAD+ ⇌ Glycine + 2 H+ + NADH in the cytosol. aldehyde dehydrogenase (aminoacetaldehyde, nad[c]) (EC 1.2.1.3), encoded by WP_000115968.1 or WP_000183974.1. MetaNetX MNXR27865.
- (R)-Acetoin ⇌ (S)-Acetoin in the cytosol. (R)-Acetoin racemase, encoded by WP_001339462.1 or WP_000816280.1 or BD68_RS04970.
- NAD+ + (S)-2-Hydroxyglutarate ⇌ 2-Oxoglutarate + H+ + NADH in the cytosol. (S)-alpha-hydroxyglutarate dehydrogenase, encoded by WP_001339309.1.
- CO2 + NADH + Succinyl-CoA → 2-Oxoglutarate + CoA + NAD+ in the cytosol. 2-Oxogluterate synthase (EC 1.2.4.2, 1.8.1.4, 2.3.1.61), encoded by BD68_RS17950 or BD68_RS01065 or (BD68_RS01070 or BD68_RS17945). MetaNetX MNXR595.
- D-Glyceraldehyde + H+ + NADH ⇌ Glycerol + NAD+ in the cytosol. alcohol dehydrogenase (glycerol) (EC 1.1.1.1), encoded by BD68_RS14255 or BD68_RS03945 or WP_012578983.1 or WP_000737368.1 or BD68_RS18130 or BD68_RS22030 or BD68_RS02265 or WP_000234753.1 or BD68_RS19575 or WP_000645206.1 or BD68_RS15080 or WP_001058802.1. MetaNetX MNXR68334.
- glycerone + Phosphoenolpyruvate → Dihydroxyacetone phosphate + Pyruvate in the cytosol. Dihydroxyacetone phosphotransferase (EC 2.7.1.121), encoded by BD68_RS15310 or BD68_RS15305. MetaNetX MNXR1539.
- Dihydroxyacetone phosphate → methylglyoxal + phosphate in the cytosol. Methylglyoxal Synthase (EC 4.2.3.3), encoded by BD68_RS16555 or WP_001295939.1. Rhea 17940; KEGG R01016; MetaNetX MNXR101551.
- H2O + (S)-lactaldehyde + NAD+ → 2 H+ + L-lactate + NADH in the cytosol. Lactaldehyde Dehydrogenase (EC 1.2.1.22), encoded by BD68_RS03955 or BD68_RS14505. Rhea 14280; KEGG R01446; MetaNetX MNXR101018.
- L-lactate → Acetaldehyde + Formate in the cytosol. S lactate acetaldehyde lyase formate forming, encoded by BD68_RS21460.
- 2 Ferricytochrome c + L-lactate → 2 Ferrocytochrome C + 2 H+ + Pyruvate in the cytosol. L-Lactate dehydrogenase, irreversible, encoded by BD68_RS03880.
- L-lactate + Ubiquinone-8 → Pyruvate + Ubiquinol-8 in the cytosol. L-Lactate dehydrogenase (ubiquinone) (EC 1.1.2.3), encoded by BD68_RS03880. MetaNetX MNXR55668.
- L-lactate + Menaquinone 8 → Menaquinol 8 + Pyruvate in the cytosol. L-Lactate dehydrogenase (menaquinone) (EC 1.1.2.3), encoded by BD68_RS03880. MetaNetX MNXR69304.
- glycolaldehyde + H+ + NADH ⇌ 1,2-Ethanediol + NAD+ in the cytosol. Lactaldehyde reductase (glycolaldehyde), encoded by WP_000013592.1 or BD68_RS08175. MetaNetX MNXR14888.
- L-malate + NADP+ → CO2 + NADPH + Pyruvate in the cytosol. Malic Enzyme (NADP) (EC 1.1.1.40), encoded by WP_000342649.1 or BD68_RS09330. Rhea 18256; KEGG R00216; MetaNetX MNXR101443.
- CO2 + H2O + Phosphoenolpyruvate → H+ + Oxaloacetate + phosphate in the cytosol. phosphoenolpyruvate carboxylase (EC 4.1.1.31), encoded by WP_001005586.1 or BD68_RS01860.

Genes: WP_000286507.1, BD68_RS03215, WP_000705014.1, WP_000115968.1, WP_000183974.1, BD68_RS09370, BD68_RS15080, BD68_RS20455, BD68_RS09945, WP_000168501.1, WP_000751610.1, WP_000095707.1, BD68_RS06085, BD68_RS10045, WP_001339980.1, WP_001339462.1, WP_000816280.1, BD68_RS04970, BD68_RS16525, WP_001339309.1, BD68_RS17950, BD68_RS01065, BD68_RS01070, BD68_RS17945, BD68_RS14255, BD68_RS03945, WP_012578983.1, WP_000737368.1, BD68_RS18130, BD68_RS22030, BD68_RS02265, WP_000234753.1, BD68_RS19575, WP_000645206.1, WP_001058802.1, BD68_RS15310, BD68_RS15305, BD68_RS10805, BD68_RS14555, WP_000097384.1, BD68_RS20310, WP_001052743.1, BD68_RS21460, BD68_RS03955, BD68_RS14505, WP_000013592.1, BD68_RS08175, WP_001237796.1, BD68_RS13425, BD68_RS03880, WP_000342649.1, BD68_RS09330, BD68_RS16555, WP_001295939.1, BD68_RS17375, BD68_RS16815, BD68_RS01885, BD68_RS06090, BD68_RS01880, BD68_RS16820, BD68_RS17370, BD68_RS14565, BD68_RS16945, WP_001005586.1, BD68_RS01860, WP_000038009.1, WP_000240546.1, BD68_RS02540, BD68_RS19585, WP_000855373.1, WP_000661657.1, BD68_RS18710, BD68_RS10040, WP_000086706.1, WP_000582973.1, WP_000815375.1